Lipids in Libanicoccus massiliensis Marseille P3237
Subsystem of EMBL GEMs Libanicoccus massiliensis Marseille P3237, a genome-scale metabolic model of Libanicoccus massiliensis Marseille P3237. It holds 3 reactions.
The model file names no subsystems; reactions are grouped by the subsystem or pathway that their identifiers have in BiGG, VMH, KEGG or MetaCyc, so a group may be only a fragment of its pathway.

1. Acetyl CoA C acyltransferase  decanoyl CoA (ACACT5r_1), EC 2.3.1.16
   Acetyl-CoA + Decanoyl CoA <-> 3-Oxododecanoyl-CoA + Coenzyme A  (cytosol)

2. Acyl CoA dehydrogenase  2 methylbutnoyl CoA (ACOAD20), EC 1.3.99.2
   O2 + 2 2-Methylbutanoyl-CoA -> 2 H2O + 2 Trans-2-Methylbut-2-enoyl-CoA  (cytosol)

3. Acyl CoA dehydrogenase  decanoyl CoA (ACOAD4_1), EC 1.1.1, 1.3.99.3
   Nicotinamide adenine dinucleotide + Decanoyl CoA <-> Trans-Dec-2-enoyl-CoA + H+ + Nicotinamide adenine dinucleotide - reduced  (cytosol)